One subsystem of AGORA2 Cutibacterium acnes HL087PA2, a genome-scale metabolic model of Cutibacterium acnes HL087PA2, version 2.01: 12 reactions and 14 genes.

reaction | equation | compartment | EC | gene rule | PMID
L-alanine dehydrogenase | L-alanine + Water + Nicotinamide adenine dinucleotide → proton + Nicotinamide adenine dinucleotide - reduced + Ammonium + Pyruvate | cytosol | 1.4.1.1 | 765082.3.1669.peg | -
D-alanine aminotransferase | L-glutamate + Pyruvate ⇌ 2-Oxoglutarate + D-alanine | cytosol | - | - | -
Aspartate Transaminase | 2-Oxoglutarate + L-aspartate ⇌ L-glutamate + Oxaloacetate | cytosol | 2.6.1.1 | 765082.3.1104.peg or 765082.3.1105.peg | -
D-alanine--D-alanine ligase (EC 6.3.2.4) | 2 D-alanine + ATP → ADP + D-Alanyl-D-alanine + proton + hydrogenphosphate | cytosol | 6.3.2.4 | - | -
Alanine Racemase | L-alanine ⇌ D-alanine | cytosol | 5.1.1.1 | 765082.3.1681.peg | -
N-Acetyl-L-Aspartate Amidohydrolase | N-acetyl-L-aspartate(2-) + Water → Acetate + L-aspartate | cytosol | 3.5.1.15 | HMPREF9580_RS05430 or WP_002515543.1 | -
Argininosuccinate Synthase | L-aspartate + ATP + L-citrulline → AMP + N(omega)-(L-Arginino)succinate + proton + Diphosphate | cytosol | 6.3.4.5 | 765082.3.258_23.peg | -
Argininosuccinate Lyase | N(omega)-(L-Arginino)succinate ⇌ L-arginine + Fumarate | cytosol | 4.3.2.1 | 765082.3.1610_26.peg or 765082.3.521_25.peg | -
Asparagine Synthase (Glutamine-Hydrolysing) | L-aspartate + ATP + L-glutamine + Water → AMP + L-asparagine + L-glutamate + proton + Diphosphate | cytosol | 6.3.5.4 | - | -
L-Asparagine:hydroxylamine gamma-aspartyltransferase | L-asparagine + proton + Hydroxylamine ⇌ L-Aspartylhydroxamate + Ammonium | cytosol | - | WP_032496889.1 or WP_002516561.1 | -
L-Asparagine Amidohydrolase / Cyanoamino Acid Metabolism / Nitrogen Metabolism Ec:3.5.1.1 Ec:3.5.1.38 | L-asparagine + Water → L-aspartate + Ammonium | cytosol | 3.5.1.38 | 765082.3.2133_16.peg | -
L-aspartase | L-aspartate → Fumarate + Ammonium | cytosol | 4.3.1.1 | WP_002515727.1 or HMPREF9580_RS02570 | -

Subsystem: Alanine and aspartate metabolism